# Valine, leucine and isoleucine biosynthesis - Streptomyces noursei NK660
KEGG pathway salu00290
Organism: Streptomyces noursei NK660 (Prokaryotes > Bacteria > Actinomycetota > Streptomyces)
The steps and any description are KEGG's general ones. This genome's genes are matched to them by orthology.
Class: Metabolism > Amino acid metabolism

Valine/isoleucine biosynthesis, pyruvate => valine / 2-oxobutanoate => isoleucine (module M00019, complete in this genome):
Step 1: Pyruvate => (S)-2-Acetolactate. (S)-2-Acetolactate + CO2 <=> 2 Pyruvate (R00226, EC 2.2.1.6). Catalysed by acetolactate synthase I/II/III large subunit: DC74_1872, DC74_5641, DC74_3240; acetolactate synthase I/III small subunit: DC74_5642.
Step 2: (S)-2-Acetolactate <=> 3-Hydroxy-3-methyl-2-oxobutanoic acid (R05071, EC 1.1.1.86). Catalysed by ketol-acid reductoisomerase: DC74_5643.
Step 3: 3-Hydroxy-3-methyl-2-oxobutanoic acid <=> (R)-2,3-Dihydroxy-3-methylbutanoate. (R)-2,3-Dihydroxy-3-methylbutanoate + NADP+ <=> 3-Hydroxy-3-methyl-2-oxobutanoic acid + NADPH + H+ (R04440, EC 1.1.1.86). Catalysed by ketol-acid reductoisomerase: DC74_5643.
  Alternative to steps 2-3: (S)-2-Acetolactate => (R)-2,3-Dihydroxy-3-methylbutanoate. (R)-2,3-Dihydroxy-3-methylbutanoate + NADP+ <=> (S)-2-Acetolactate + NADPH + H+ (R04439, EC 1.1.1.86). Catalysed by ketol-acid reductoisomerase: DC74_5643.
Step 4: (R)-2,3-Dihydroxy-3-methylbutanoate => 3-Methyl-2-oxobutanoic acid. (R)-2,3-Dihydroxy-3-methylbutanoate <=> 3-Methyl-2-oxobutanoic acid + H2O (R04441, EC 4.2.1.9). Catalysed by dihydroxy-acid dehydratase: DC74_7636, DC74_4624.
Step 5: 3-Methyl-2-oxobutanoic acid => L-Valine. L-Valine + 2-Oxoglutarate <=> 3-Methyl-2-oxobutanoic acid + L-Glutamate (R01214, EC 2.6.1.42). Catalysed by branched-chain amino acid aminotransferase: DC74_7622, DC74_2000, DC74_5655.
Step 6: New starting compound: 2-Oxobutanoate => (S)-2-Aceto-2-hydroxybutanoate. Pyruvate + 2-Oxobutanoate <=> (S)-2-Aceto-2-hydroxybutanoate + CO2 (R08648, EC 2.2.1.6). Catalysed by acetolactate synthase I/II/III large subunit: DC74_1872, DC74_5641, DC74_3240; acetolactate synthase I/III small subunit: DC74_5642.
Step 7: (S)-2-Aceto-2-hydroxybutanoate <=> (R)-3-Hydroxy-3-methyl-2-oxopentanoate (R05069, EC 1.1.1.86). Catalysed by ketol-acid reductoisomerase: DC74_5643.
Step 8: (R)-3-Hydroxy-3-methyl-2-oxopentanoate <=> (R)-2,3-Dihydroxy-3-methylpentanoate. (R)-2,3-Dihydroxy-3-methylpentanoate + NADP+ <=> (R)-3-Hydroxy-3-methyl-2-oxopentanoate + NADPH + H+ (R05068, EC 1.1.1.86). Catalysed by ketol-acid reductoisomerase: DC74_5643.
Step 9: (R)-2,3-Dihydroxy-3-methylpentanoate => (S)-3-Methyl-2-oxopentanoic acid. (R)-2,3-Dihydroxy-3-methylpentanoate <=> (S)-3-Methyl-2-oxopentanoic acid + H2O (R05070, EC 4.2.1.9). Catalysed by dihydroxy-acid dehydratase: DC74_7636, DC74_4624.
Step 10: (S)-3-Methyl-2-oxopentanoic acid => L-Isoleucine. L-Isoleucine + 2-Oxoglutarate <=> (S)-3-Methyl-2-oxopentanoic acid + L-Glutamate (R02199, EC 2.6.1.42). Catalysed by branched-chain amino acid aminotransferase: DC74_7622, DC74_2000, DC74_5655.

Leucine biosynthesis, 2-oxoisovalerate => 2-oxoisocaproate (module M00432, complete in this genome):
Step 1: 3-Methyl-2-oxobutanoic acid + Acetyl-CoA => alpha-Isopropylmalate. alpha-Isopropylmalate + CoA <=> Acetyl-CoA + 3-Methyl-2-oxobutanoic acid + H2O (R01213, EC 2.3.3.13). Catalysed by 2-isopropylmalate synthase: DC74_7619, DC74_3061, DC74_5662.
Step 2: alpha-Isopropylmalate <=> (2R,3S)-3-Isopropylmalate. alpha-Isopropylmalate <=> 2-Isopropylmaleate + H2O (R03968, EC 4.2.1.33). Catalysed by 3-isopropylmalate/(R)-2-methylmalate dehydratase large subunit: DC74_7620, DC74_5682; 3-isopropylmalate/(R)-2-methylmalate dehydratase small subunit: DC74_7618, DC74_5683. Then: (2R,3S)-3-Isopropylmalate <=> 2-Isopropylmaleate + H2O (R04001, EC 4.2.1.33). Catalysed by 3-isopropylmalate/(R)-2-methylmalate dehydratase large subunit: DC74_7620, DC74_5682; 3-isopropylmalate/(R)-2-methylmalate dehydratase small subunit: DC74_7618, DC74_5683.
Step 3: (2R,3S)-3-Isopropylmalate => 4-Methyl-2-oxopentanoate. (2R,3S)-3-Isopropylmalate + NAD+ <=> (2S)-2-Isopropyl-3-oxosuccinate + NADH + H+ (R04426, EC 1.1.1.85). Catalysed by 3-isopropylmalate dehydrogenase: DC74_5654, DC74_7621. Then: 4-Methyl-2-oxopentanoate + CO2 <=> (2S)-2-Isopropyl-3-oxosuccinate (R01652). Non-enzymatic.

Isoleucine biosynthesis, pyruvate => 2-oxobutanoate (module M00535, partly present):
Step 1: Pyruvate => (R)-2-Methylmalate. Reaction R07399. No gene is listed for this step.
Step 2: (R)-2-Methylmalate => 2-Methylmaleate. (R)-2-Methylmalate <=> 2-Methylmaleate + H2O (R03896, EC 4.2.1.35). Catalysed by 3-isopropylmalate/(R)-2-methylmalate dehydratase large subunit: DC74_7620, DC74_5682; 3-isopropylmalate/(R)-2-methylmalate dehydratase small subunit: DC74_7618, DC74_5683.
Step 3: 2-Methylmaleate => D-erythro-3-Methylmalate. 2-Methylmaleate + H2O <=> D-erythro-3-Methylmalate (R03898, EC 4.2.1.35). Catalysed by 3-isopropylmalate/(R)-2-methylmalate dehydratase large subunit: DC74_7620, DC74_5682; 3-isopropylmalate/(R)-2-methylmalate dehydratase small subunit: DC74_7618, DC74_5683.
Step 4: D-erythro-3-Methylmalate => 2-Oxobutanoate. 2-Oxobutanoate + CO2 + NADH + H+ <=> D-erythro-3-Methylmalate + NAD+ (R00994, EC 1.1.1.85). Catalysed by 3-isopropylmalate dehydrogenase: DC74_5654, DC74_7621.

Further reactions:
  L-Threonine => 2-Oxobutanoate. L-Threonine <=> 2-Oxobutanoate + Ammonia (R00996, EC 4.3.1.19). Catalysed by threonine dehydratase: DC74_1594, DC74_5137, DC74_7789.
  3-Methyl-2-oxobutanoic acid <=> L-Valine. L-Valine + Pyruvate <=> 3-Methyl-2-oxobutanoic acid + L-Alanine (R01215, EC 2.6.1.66). Catalysed by alanine-synthesizing transaminase: DC74_5163, DC74_6880.
  L-Leucine <=> 4-Methyl-2-oxopentanoate. L-Leucine + 2-Oxoglutarate <=> 4-Methyl-2-oxopentanoate + L-Glutamate (R01090, EC 2.6.1.42). Catalysed by branched-chain amino acid aminotransferase: DC74_7622, DC74_2000, DC74_5655.

Modules complete in this genome:
  Valine/isoleucine biosynthesis, pyruvate => valine / 2-oxobutanoate => isoleucine (M00019)
  Isoleucine biosynthesis, threonine => 2-oxobutanoate => isoleucine (M00570)
  Leucine biosynthesis, 2-oxoisovalerate => 2-oxoisocaproate (M00432)
